Cardiolipin Biosynthesis CL(a-13:0/a-15:0/i-20:0/i-22:0)[rac] (SMP0591055)

Organism: Rattus norvegicus
Category: Metabolite Pathway / Metabolic
Propagated by homology from SMP0360937

Description:
Cardiolipin (CL) is an important component of the inner mitochondrial membrane where it constitutes about 20% of the total lipid composition. It is essential for the optimal function of numerous enzymes that are involved in mitochondrial energy metabolism (Wikipedia). Cardiolipin biosynthesis occurs mainly in the mitochondria, but there also exists an alternative synthesis route for CDP-diacylglycerol that takes place in the endoplasmic reticulum. This second route may supplement this pathway. All membrane-localized enzymes are coloured dark green in the image. First, dihydroxyacetone phosphate (or glycerone phosphate) from glycolysis is used by the cytosolic enzyme glycerol-3-phosphate dehydrogenase [NAD(+)] to synthesize sn-glycerol 3-phosphate. Second, the mitochondrial outer membrane enzyme glycerol-3-phosphate acyltransferase esterifies an acyl-group to the sn-1 position of sn-glycerol 3-phosphate to form 1-acyl-sn-glycerol 3-phosphate (lysophosphatidic acid or LPA). Third, the enzyme 1-acyl-sn-glycerol-3-phosphate acyltransferase converts LPA into phosphatidic acid (PA or 1,2-diacyl-sn-glycerol 3-phosphate) by esterifying an acyl-group to the sn-2 position of the glycerol backbone. PA is then transferred to the inner mitochondrial membrane to continue cardiolipin synthesis. Fourth, magnesium-dependent phosphatidate cytidylyltransferase catalyzes the conversion of PA into CDP-diacylglycerol. Fifth, CDP-diacylglycerol--glycerol-3-phosphate 3-phosphatidyltransferase synthesizes phosphatidylglycerophosphate (PGP). Sixth, phosphatidylglycerophosphatase and protein-tyrosine phosphatase dephosphorylates PGP to form phosphatidylglycerol (PG). Last, cardiolipin synthase catalyzes the synthesis of cardiolipin by transferring a phosphatidyl group from a second CDP-diacylglycerol to PG. It requires a divalent metal cation cofactor.

References:
PMID 15057822, PMID 22673903, PMID 15489334, PMID 15632090